One subsystem of CS_bin_14_pep (JianfengLiu1/Biohydrogen_GEMs_iMeta), a genome-scale metabolic model of an organism or community that the file does not name: 3 reactions and 1 gene.
The model file names no subsystems; reactions are grouped by the subsystem or pathway that their identifiers have in BiGG, VMH, KEGG or MetaCyc, so a group may be only a fragment of its pathway.

- Deamino-NAD+ + H2O → AMP + 2 H+ + Nicotinate D-ribonucleotide in the cytosol. Deamino-NAD+ nucleotidohydrolase (EC 3.6.1.22, 3.6.1.9), no gene assigned.
- H2O + Nicotinate D-ribonucleotide → Nicotinate D-ribonucleoside + Phosphate in the cytosol. 5'-nucleotidase (EC 3.1.3.-, 3.1.3.5), encoded by CS_bin_14_GM000984.
- H2O + NMN → Phosphate + N Ribosylnicotinamide in the cytosol. Nicotinamide ribonucleotide phosphohydrolase (EC 3.1.3.-, 3.1.3.5), encoded by CS_bin_14_GM000984.

Subsystem: NAD Metabolism